One subsystem of SRR9222419.asm1 (Gibbons-Lab/2021_microbiome_course_data), a genome-scale metabolic model of an organism or community that the file does not name: 17 reactions and 36 genes.
The model file names no subsystems; reactions are grouped by the subsystem or pathway that their identifiers have in BiGG, VMH, KEGG or MetaCyc, so a group may be only a fragment of its pathway.

1. Aminopropanol dehydrogenase reversible, EC 1.1.1.75, 2.3.1.37
   Aminoacetone + H+ + Nicotinamide adenine dinucleotide - reduced <=> 1-Aminopropan-2-ol + Nicotinamide adenine dinucleotide  (cytosol)
   Genes: k141_87_40

2. Aspartate kinase, EC 2.7.2.4
   L-Aspartate + ATP <=> 4-Phospho-L-aspartate + ADP  (cytosol)
   Genes: k141_103_13 or k141_200_9 or k141_342_162 or k141_398_90

3. Aspartate-semialdehyde dehydrogenase, EC 1.2.1.11
   L-Aspartate 4-semialdehyde + Nicotinamide adenine dinucleotide phosphate + Phosphate <=> 4-Phospho-L-aspartate + H+ + Nicotinamide adenine dinucleotide phosphate - reduced  (cytosol)
   Genes: k141_342_163 or k141_398_91 or k141_403_7

4. L-allo-threonine dehydrogenase, EC 1.1.1.381
   L-Allo-threonine + Nicotinamide adenine dinucleotide phosphate <=> L-2-Amino-3-oxobutanoate + H+ + Nicotinamide adenine dinucleotide phosphate - reduced  (cytosol)
   Genes: k141_80_18

5. Homoserine dehydrogenase (NADPH), EC 1.1.1.3
   L-Homoserine + Nicotinamide adenine dinucleotide phosphate <=> L-Aspartate 4-semialdehyde + H+ + Nicotinamide adenine dinucleotide phosphate - reduced  (cytosol)
   Genes: k141_200_9 or k141_342_162

6. Dihydrodipicolinate synthase
   L-Aspartate 4-semialdehyde + Pyruvate => 2,3-Dihydrodipicolinate + 2 H2O + H+  (cytosol)
   Genes: k141_232_72 or k141_342_164 or k141_398_89 or k141_56_63

7. Dihydrodipicolinate reductase (NADPH), EC 1.3.1.26
   2,3-Dihydrodipicolinate + H+ + Nicotinamide adenine dinucleotide phosphate - reduced => Nicotinamide adenine dinucleotide phosphate + 2,3,4,5-Tetrahydrodipicolinate  (cytosol)
   Genes: k141_196_202 or k141_342_165

8. Tetrahydrodipicolinate succinylase, EC 2.3.1.117
   H2O + Succinyl-CoA + 2,3,4,5-Tetrahydrodipicolinate => Coenzyme A + N-Succinyl-2-L-amino-6-oxoheptanedioate  (cytosol)
   Genes: k141_342_166

9. Succinyldiaminopimelate transaminase, EC 2.6.1.17
   2-Oxoglutarate + N-Succinyl-LL-2,6-diaminoheptanedioate <=> L-Glutamate + N-Succinyl-2-L-amino-6-oxoheptanedioate  (cytosol)
   Genes: k141_265_1 or k141_276_1 or k141_319_8 or k141_366_186 or k141_374_12 or k141_381_5 or k141_56_2

10. Phospho-L-threonine phosphatase (periplasmic), EC 3.1.3
   H2O + L-Threonine O-3-phosphate => Phosphate + L-Threonine  (periplasm)
   Genes: k141_366_3

11. Succinyl-diaminopimelate desuccinylase, EC 3.5.1.18
   H2O + N-Succinyl-LL-2,6-diaminoheptanedioate => LL-2,6-Diaminoheptanedioate + Succinate  (cytosol)
   Genes: k141_355_7

12. Diaminopimelate epimerase, EC 5.1.1.7
   LL-2,6-Diaminoheptanedioate <=> Meso-2,6-Diaminoheptanedioate  (cytosol)
   Genes: k141_191_3 or k141_312_15

13. Diaminopimelate decarboxylase, EC 4.1.1.20
   Meso-2,6-Diaminoheptanedioate + H+ => CO2 + L-Lysine  (cytosol)
   Genes: k141_103_14 or k141_342_161

14. Lysine decarboxylase, EC 4.1.1.18
   H+ + L-Lysine => 1,5-Diaminopentane + CO2  (cytosol)
   Genes: k141_162_21 or k141_31_58

15. L-allo-Threonine Aldolase
   L-Allo-threonine => Acetaldehyde + Glycine  (cytosol)
   Genes: k141_146_2 or k141_238_13

16. Threonine synthase, EC 4.2.3.1
   H2O + O-Phospho-L-homoserine => Phosphate + L-Threonine  (cytosol)
   Genes: k141_200_7

17. Threonine aldolase, EC 4.1.2.48, 4.1.2.5
   L-Threonine => Acetaldehyde + Glycine  (cytosol)
   Genes: k141_146_2 or k141_196_40 or k141_238_13 or k141_345_97

Genes: k141_87_40, k141_342_163, k141_398_91, k141_403_7, k141_103_13, k141_200_9, k141_342_162, k141_398_90, k141_80_18, k141_103_14, k141_342_161, k141_191_3, k141_312_15, k141_196_202, k141_342_165, k141_232_72, k141_342_164, k141_398_89, k141_56_63, k141_162_21, k141_31_58, k141_366_3, k141_355_7, k141_265_1, k141_276_1, k141_319_8, k141_366_186, k141_374_12, k141_381_5, k141_56_2, k141_342_166, k141_146_2, k141_196_40, k141_238_13, k141_345_97, k141_200_7

Subsystem: Threonine and Lysine Metabolism